# Cardiolipin Biosynthesis CL(i-12:0/i-14:0/i-15:0/i-14:0) (SMP0051879, PW052787)

Organism: Homo sapiens
Category: Disease

## Summary
Cardiolipin (CL) is an important component of the inner mitochondrial membrane where it constitutes about 20% of the total lipid composition. It is essential for the optimal function of numerous enzymes that are involved in mitochondrial energy metabolism. (Wikipedia) Cardiolipin biosynthesis occurs mainly in the mitochondria, but there also exists an alternative synthesis route for CDP-diacylglycerol that takes place in the endoplasmic reticulum. This second route may supplement this pathway. All membrane-localized enzymes are coloured dark green in the image. First, dihydroxyacetone phosphate (or glycerone phosphate) from glycolysis is used by the cytosolic enzyme glycerol-3-phosphate dehydrogenase [NAD(+)] to synthesize sn-glycerol 3-phosphate. Second, the mitochondrial outer membrane enzyme glycerol-3-phosphate acyltransferase esterifies an acyl-group to the sn-1 position of sn-glycerol 3-phosphate to form 1-acyl-sn-glycerol 3-phosphate (lysophosphatidic acid or LPA). Third, the enzyme 1-acyl-sn-glycerol-3-phosphate acyltransferase converts LPA into phosphatidic acid (PA or 1,2-diacyl-sn-glycerol 3-phosphate) by esterifying an acyl-group to the sn-2 position of the glycerol backbone. PA is then transferred to the inner mitochondrial membrane to continue cardiolipin synthesis. Fourth, magnesium-dependent phosphatidate cytidylyltransferase catalyzes the conversion of PA into CDP-diacylglycerol. Fifth, CDP-diacylglycerol--glycerol-3-phosphate 3-phosphatidyltransferase synthesizes phosphatidylglycerophosphate (PGP). Sixth, phosphatidylglycerophosphatase and protein-tyrosine phosphatase dephosphorylates PGP to form phosphatidylglycerol (PG). Last, cardiolipin synthase catalyzes the synthesis of cardiolipin by transferring a phosphatidyl group from a second CDP-diacylglycerol to PG. It requires a divalent metal cation cofactor. Newly synthesized cardiolipins undergo remodeling, a process carried out by the enzyme tafazzin. A mutated tafazzin gene disrupts this post-synthetic remodeling and causes Barth syndrome (BTHS), an X-linked human disease (PMID: 16973164). BTHS patients seem to lack acyl specificity and consequently, many potential cardiolipin species can exist (PMID: 16226238).

## Proteins
Phosphatidate cytidylyltransferase 2 (CDS2, O95674); Cardiolipin synthase (CRLS1, Q9UJA2); CDP-diacylglycerol--glycerol-3-phosphate 3-phosphatidyltransferase, mitochondrial (PGS1, Q32NB8); Glycerol-3-phosphate acyltransferase 1, mitochondrial (GPAM, Q9HCL2); Glycerol-3-phosphate dehydrogenase [NAD(+)], cytoplasmic (GPD1, P21695); Phosphatidylglycerophosphatase and protein-tyrosine phosphatase 1 (PTPMT1, Q8WUK0); 1-acyl-sn-glycerol-3-phosphate acyltransferase epsilon (AGPAT5, Q9NUQ2)

## Metabolites
CDP-DG(i-12:0/i-14:0); CDP-DG(i-15:0/i-14:0); CL(i-12:0/i-14:0/i-15:0/i-14:0); Coenzyme A; Cytidine monophosphate; Cytidine triphosphate; Dihydroxyacetone phosphate; Glycerol 3-phosphate; Hydrogen Ion; Isododecanoyl-CoA; Isotetradecanoyl-CoA; LPA(i-12:0/0:0); NAD; NADH; PA(i-12:0/i-14:0); PG(i-12:0/i-14:0); PGP(i-12:0/i-14:0); Phosphate; Pyrophosphate; Water

## Reactions
1. NADH + Dihydroxyacetone phosphate + Hydrogen Ion => NAD + Glycerol 3-phosphate; catalyst: Glycerol-3-phosphate dehydrogenase [NAD(+)], cytoplasmic (GPD1)
2. Isododecanoyl-CoA + Glycerol 3-phosphate => Coenzyme A + LPA(i-12:0/0:0); catalyst: Glycerol-3-phosphate acyltransferase 1, mitochondrial (GPAM)
3. LPA(i-12:0/0:0) + Isotetradecanoyl-CoA => Coenzyme A + PA(i-12:0/i-14:0); catalyst: 1-acyl-sn-glycerol-3-phosphate acyltransferase epsilon (AGPAT5)
4. PA(i-12:0/i-14:0) + Cytidine triphosphate => Pyrophosphate + CDP-DG(i-12:0/i-14:0); catalyst: Phosphatidate cytidylyltransferase 2 (CDS2); EC 2.7.7.41
5. Glycerol 3-phosphate + CDP-DG(i-12:0/i-14:0) => Cytidine monophosphate + PGP(i-12:0/i-14:0); catalyst: CDP-diacylglycerol--glycerol-3-phosphate 3-phosphatidyltransferase, mitochondrial (PGS1); EC 2.7.8.5
6. PGP(i-12:0/i-14:0) + Water => PG(i-12:0/i-14:0) + Phosphate; catalyst: Phosphatidylglycerophosphatase and protein-tyrosine phosphatase 1 (PTPMT1)
7. PG(i-12:0/i-14:0) + CDP-DG(i-15:0/i-14:0) => Cytidine monophosphate + CL(i-12:0/i-14:0/i-15:0/i-14:0); catalyst: Cardiolipin synthase (CRLS1)

## Linked pathways
Glycolysis via Dihydroxyacetone phosphate

## References
PMID 16678169, PMID 21173190, PMID 22409430, PMID 18238778, PMID 16460752, PMID 24549054, PMID 7772607, PMID 14702039, PMID 17974005